One subsystem of Path2Models BMID000000142215, a genome-scale metabolic model of Listeria monocytogenes L312: 21 reactions and 12 genes.
The model assigns no subsystems; reactions are grouped by the KEGG pathway of their KEGG reaction, so a group may be only a fragment of its pathway. Arrows are two-way because the pipeline did not curate directions.

reaction | equation | compartment | EC | gene rule | PMID
5,10-Methylenetetrahydrofolate:dUMP C-methyltransferase | (6R)-5,10-methylenetetrahydrofolate + dUMP ⇌ dTMP + dihydrofolate(2-) | intracellular | 2.1.1.45 | LMOL312_1885 | -
5,6,7,8-tetrahydrofolate:NAD+ oxidoreductase | H(+) + NADH(2-) + dihydrofolate(2-) ⇌ (6S)-5,6,7,8-tetrahydrofolate + NAD(+) | intracellular | 1.5.1.3 | LMOL312_1884 | -
dihydrofolate:NAD+ oxidoreductase | H(+) + NADH(2-) + folate ⇌ dihydrofolate(2-) + NAD(+) | intracellular | 1.5.1.3 | LMOL312_1884 | -
5,6,7,8-tetrahydrofolate:NADP+ oxidoreductase | H(+) + dihydrofolate(2-) + NADPH ⇌ NADP(+) + (6S)-5,6,7,8-tetrahydrofolate | intracellular | 1.5.1.3 | LMOL312_1884 | -
dihydrofolate:NADP+ oxidoreductase | H(+) + NADPH + folate ⇌ dihydrofolate(2-) + NADP(+) | intracellular | 1.5.1.3 | LMOL312_1884 | -
5,10-methylenetetrahydrofolate:NADP+ oxidoreductase | (6R)-5,10-methylenetetrahydrofolate + NADP(+) ⇌ (6R)-5,10-methenyltetrahydrofolate + NADPH | intracellular | 1.5.1.5 | LMOL312_1356 | -
R04326 | H2O + N(1)-(5-phospho-D-ribosyl)glycinamide(1-) + (6R)-5,10-methenyltetrahydrofolate ⇌ 2 H(+) + N(2)-formyl-N(1)-(5-phospho-D-ribosyl)glycinamide(2-) + (6S)-5,6,7,8-tetrahydrofolate | intracellular | 2.1.2.2 | LMOL312_1773 | -
10-Formyltetrahydrofolate:5'-phosphoribosylglycinamide formyltransferase | H(+) + N(2)-formyl-N(1)-(5-phospho-D-ribosyl)glycinamide(2-) + (6S)-5,6,7,8-tetrahydrofolate ⇌ 10-formyltetrahydrofolate(2-) + N(1)-(5-phospho-D-ribosyl)glycinamide(1-) | intracellular | 2.1.2.2 | LMOL312_1773 or LMOL312_1772 or LMOL312_1887 | -
10-Formyltetrahydrofolate:5'-phosphoribosyl-5-amino-4-imidazolecarboxamide formyltransferase | 10-formyltetrahydrofolate(2-) + 5-amino-1-(5-phospho-D-ribosyl)imidazole-4-carboxamide(2-) ⇌ 5-formamido-1-(5-phospho-D-ribosyl)imidazole-4-carboxamide(2-) + (6S)-5,6,7,8-tetrahydrofolate | intracellular | 2.1.2.3 | LMOL312_1772 or LMOL312_1773 or LMOL312_1887 | -
5,10-Methylenetetrahydrofolate:glycine hydroxymethyltransferase | (6R)-5,10-methylenetetrahydrofolate + H2O + glycine ⇌ L-serine + (6S)-5,6,7,8-tetrahydrofolate | intracellular | 2.1.2.1 | LMOL312_2499 or LMOL312_1344 | -
S-aminomethyldihydrolipoylprotein:(6S)-tetrahydrofolate aminomethyltransferase (ammonia-forming) | NH4(+) + dihydrolipoylprotein + (6R)-5,10-methylenetetrahydrofolate ⇌ (6S)-5,6,7,8-tetrahydrofolate + S(8)-aminomethyldihydrolipoylprotein | intracellular | 2.1.2.10 | LMOL312_1344 or LMOL312_2499 | -
10-Formyltetrahydrofolate:L-methionyl-tRNA N-formyltransferase | (6S)-5,6,7,8-tetrahydrofolate + N-formylmethionyl-tRNA(fMet) ⇌ 10-formyltetrahydrofolate(2-) + Met-tRNA(Met) | intracellular | 2.1.2.9 | LMOL312_1832 | -
5,10-Methenyltetrahydrofolate 5-hydrolase (decyclizing) | H2O + (6R)-5,10-methenyltetrahydrofolate ⇌ H(+) + 10-formyltetrahydrofolate(2-) | intracellular | 3.5.4.9, 6.3.4.3 | LMOL312_1356 | -
Formate:tetrahydrofolate ligase (ADP-forming) | ATP + formate + (6S)-5,6,7,8-tetrahydrofolate ⇌ 10-formyltetrahydrofolate(2-) + ADP + phosphate | intracellular | 3.5.4.9, 6.3.4.3 | LMOL312_1887 or LMOL312_1772 or LMOL312_1773 | -
5,6,7,8-tetrahydrofolate:NAD+ oxidoreductase | 2 H(+) + 2 NADH(2-) + folate ⇌ (6S)-5,6,7,8-tetrahydrofolate + 2 NAD(+) | intracellular | 1.5.1.3 | LMOL312_1884 | -
5,10-methylenetetrahydrofolate:NAD+ oxidoreductase | (6R)-5,10-methylenetetrahydrofolate + NAD(+) ⇌ NADH(2-) + (6R)-5,10-methenyltetrahydrofolate | intracellular | 1.5.1.15, 1.5.1.5 | LMOL312_1356 | -
5-Formyltetrahydrofolate cyclo-ligase (ADP-forming) | H(+) + ATP + 5-Formyltetrahydrofolate ⇌ H(+) + (6R)-5,10-methenyltetrahydrofolate + ADP + phosphate | intracellular | 6.3.3.2 | LMOL312_1332 | -
S-Aminomethyldihydrolipoylprotein:(6S)-tetrahydrofolate aminomethyltransferase (ammonia-forming) | H2O + (6R)-5,10-methenyltetrahydrofolate ⇌ H(+) + 5-Formyltetrahydrofolate | intracellular | 2.1.2.10 | LMOL312_1344 | -
5,6,7,8-tetrahydrofolate:NADP+ oxidoreductase | 2 H(+) + 2 NADPH + folate ⇌ 2 NADP(+) + (6S)-5,6,7,8-tetrahydrofolate | intracellular | 1.5.1.3 | LMOL312_1884 | -
5-Methyltetrahydrofolate:L-homocysteine S-methyltransferase | L-methionine zwitterion + (6S)-5,6,7,8-tetrahydrofolate ⇌ homocysteine zwitterion + 5-methyltetrahydrofolate(2-) | intracellular | 2.1.1.13, 2.1.1.14 | LMOL312_1685 or LMOL312_1688 | -
5,10-Methylenetetrahydrofolate:D-alanine 2-hydroxymethyltransferase | D-alanine zwitterion + (6R)-5,10-methylenetetrahydrofolate + H2O ⇌ 2-methylserine zwitterion + (6S)-5,6,7,8-tetrahydrofolate | intracellular | 2.1.2.7 | LMOL312_1344 or LMOL312_2499 | -

Genes: LMOL312_1773, LMOL312_1772, LMOL312_1887, LMOL312_1885, LMOL312_2499, LMOL312_1344, LMOL312_1884, LMOL312_1356, LMOL312_1332, LMOL312_1832, LMOL312_1685, LMOL312_1688

Subsystem: One carbon pool by folate